lane121s003984_bin.1.p (franciscozorrilla/soil_auxo): Arginine and proline metabolism
Organism: an organism or community that the file does not name
36 reactions and 25 genes.
The model file names no subsystems; reactions are grouped by the subsystem or pathway that their identifiers have in BiGG, VMH, KEGG or MetaCyc, so a group may be only a fragment of its pathway.

- N2-Acetyl-L-ornithine + H2O => Acetate + Ornithine in the cytosol. Acetylornithine deacetylase (EC 3.5.1.14, 3.5.1.16), encoded by NODE_7_length_375619_cov_125_741824_49.
- Carbamoyl phosphate + Ornithine <=> L-Citrulline + H+ + Phosphate in the cytosol. Ornithine carbamoyltransferase (EC 2.1.3.3), encoded by NODE_7_length_375619_cov_125_741824_47.
- L-Aspartate + ATP + L-Citrulline => AMP + N(omega)-(L-Arginino)succinate + H+ + Diphosphate in the cytosol. Argininosuccinate synthase (EC 6.3.4.5), encoded by NODE_7_length_375619_cov_125_741824_48.
- N(omega)-(L-Arginino)succinate <=> L-Arginine + Fumarate in the cytosol. Argininosuccinate lyase (EC 4.3.2.1), encoded by NODE_7_length_375619_cov_125_741824_52.
- L-Arginine + H+ => Agmatine + CO2 in the cytosol. Arginine decarboxylase (EC 4.1.1.19), encoded by NODE_8_length_163312_cov_128_745680_18.
- 2-Oxoglutarate + Ornithine <=> L-Glutamate 5-semialdehyde + L-Glutamate in the cytosol. Ornithine transaminase (EC 2.6.1.13), no gene assigned.
- L-Glutamate 5-semialdehyde => 1-Pyrroline-5-carboxylate + H2O + H+ in the cytosol. L-glutamate 5-semialdehyde dehydratase (spontaneous), spontaneous (no gene).
- 1-Pyrroline-5-carboxylate + 2 H2O + NAD+ => L-Glutamate + H+ + NADH in the cytosol. 1-pyrroline-5-carboxylate dehydrogenase (EC 1.2.1.88, 1.5.1.12), encoded by NODE_10_length_95459_cov_124_621459_1.
- Acetyl-CoA + L-Glutamate => N-Acetyl-L-glutamate + CoA + H+ in the cytosol. N-acetylglutamate synthase (EC 2.3.1.1), no gene assigned.
- N-Acetyl-L-glutamate + ATP => N-Acetyl-L-glutamyl 5-phosphate + ADP in the cytosol. Acetylglutamate kinase (EC 2.7.2.8), no gene assigned.
- N-Acetyl-L-glutamate 5-semialdehyde + NADP+ + Phosphate <=> N-Acetyl-L-glutamyl 5-phosphate + H+ + NADPH in the cytosol. N-acetyl-g-glutamyl-phosphate reductase (EC 1.2.1.38), no gene assigned.
- N2-Acetyl-L-ornithine + 2-Oxoglutarate <=> N-Acetyl-L-glutamate 5-semialdehyde + L-Glutamate in the cytosol. Acetylornithine transaminase (EC 2.6.1.11), encoded by NODE_12_length_25819_cov_123_708453_6.
- N-Acetyl-L-glutamate 5-semialdehyde + H2O => Acetate + L-Glutamate 5-semialdehyde in the cytosol. N-acetylornithine deacetylase, encoded by NODE_7_length_375619_cov_125_741824_49.
- ATP + L-Glutamate => ADP + L-Glutamate 5-phosphate in the cytosol. Glutamate 5-kinase (EC 2.7.2.11), encoded by NODE_7_length_375619_cov_125_741824_53.
- L-Glutamate 5-phosphate + H+ + NADPH => L-Glutamate 5-semialdehyde + NADP+ + Phosphate in the cytosol. Glutamate-5-semialdehyde dehydrogenase (EC 1.2.1.41), encoded by NODE_7_length_375619_cov_125_741824_54.
- Ornithine <=> Ammonium + L-Proline in the cytosol. Ornithine cyclodeaminase (EC 4.3.1.12), no gene assigned.
- FAD + L-Proline => 1-Pyrroline-5-carboxylate + FADH2 + H+ in the cytosol. Proline dehydrogenase (EC 1.5.-.-, 1.5.99.8), encoded by NODE_10_length_95459_cov_124_621459_1.
- S-Adenosyl-L-methionine + H+ => S-Adenosylmethioninamine + CO2 in the cytosol. Adenosylmethionine decarboxylase (EC 4.1.1.50), encoded by NODE_3_length_615746_cov_127_776232_335.
- S-Adenosylmethioninamine + Putrescine => 5-Methylthioadenosine + H+ + Spermidine in the cytosol. Spermidine synthase (EC 2.5.1.16), encoded by NODE_8_length_163312_cov_128_745680_19.
- 5-Methylthioadenosine + Phosphate => 5-Methylthio-5-deoxy-D-ribose 1-phosphate + Adenine in the cytosol. 5  methylthioadenosine phosphorylase (EC 2.4.2.28), encoded by NODE_7_length_375619_cov_125_741824_244.
- 5-Methylthio-5-deoxy-D-ribose 1-phosphate <=> 5-Methylthio-5-deoxy-D-ribulose 1-phosphate in the cytosol. 5-methylthioribose-1-phosphate isomerase (EC 5.3.1.23), encoded by NODE_1_length_1100848_cov_125_482903_616.
- 5-Methylthio-5-deoxy-D-ribulose 1-phosphate => 2,3-diketo-5-methylthio-1-phosphopentane + H2O in the cytosol. 5-Methylthio-5-deoxy-D-ribulose 1-phosphate dehydratase (EC 4.2.1.109), encoded by NODE_1_length_1100848_cov_125_482903_135.
- 2,3-diketo-5-methylthio-1-phosphopentane + 3 H2O + 2 NAD+ => 2-keto-4-methylthiobutyrate + Formate + 4 H+ + 2 NADH + Phosphate in the cytosol. 2,3-diketo-5-methylthio-1-phosphopentane degradation reaction, no gene assigned.
- ATP + Reduced glutathione + Spermidine => ADP + Glutathionylspermidine + H+ + Phosphate in the cytosol. Glutathionylspermidine synthetase (EC 6.3.1.8, 6.3.1.9), encoded by NODE_5_length_455324_cov_128_753494_42.
- Glutathionylspermidine + H2O => Reduced glutathione + Spermidine in the cytosol. Glutathionylspermidine amidase (EC 3.5.1.-, 3.5.1.78), encoded by NODE_5_length_455324_cov_128_753494_42.
- H2O + L-Prolinylglycine => Glycine + L-Proline in the cytosol. Aminopeptidase (pro-gly), encoded by NODE_1_length_1100848_cov_125_482903_1003 or NODE_2_length_907216_cov_128_925318_793 or NODE_6_length_392384_cov_126_865213_43.
- L-Arginine + H+ => Agmatine + CO2 in the periplasm. Arginine decarboxylase (EC 4.1.1.19), encoded by NODE_8_length_163312_cov_128_745680_18.
- 2 ATP + L-Glutamine + H2O + Bicarbonate => 2 ADP + Carbamoyl phosphate + L-Glutamate + 2 H+ + Phosphate in the cytosol. Carbamoyl-phosphate synthase (glutamine-hydrolysing) (EC 6.3.5.5), encoded by NODE_1_length_1100848_cov_125_482903_511 or NODE_1_length_1100848_cov_125_482903_512 or (NODE_1_length_1100848_cov_125_482903_511 and NODE_1_length_1100848_cov_125_482903_512).
- Trans 4 Hydroxy L proline + NAD+ <=> L 1 Pyrroline 3 hydroxy 5 carboxylate + 2 H+ + NADH in the cytosol. Trans-4-Hydroxy-L-proline:NAD+ 5-oxidoreductase Arginine and proline metabolism EC:1.5.1.2 (EC 1.5.1.12), no gene assigned.
- L 1 Pyrroline 3 hydroxy 5 carboxylate + 2 H2O + NADP+ => L erythro 4 Hydroxyglutamate + H+ + NADPH in the cytosol. PY5CDHE, no gene assigned.
- 2-Oxoglutarate + L erythro 4 Hydroxyglutamate => 4 Hydroxy 2 oxoglutarate + L-Glutamate in the cytosol. L erythro 4 Hydroxyglutamate2 oxoglutarate aminotransferase (EC 2.6.1.23), encoded by NODE_7_length_375619_cov_125_741824_144.
- 2-Oxoglutarate + Putrescine => 4-Aminobutanal + L-Glutamate in the cytosol. Putrescine Transaminase (EC 2.6.1.29, 2.6.1.82), encoded by NODE_1_length_1100848_cov_125_482903_977.
- 4-Aminobutanal + H2O + NAD+ => 4-Aminobutanoate + 2 H+ + NADH in the cytosol. Aminobutyraldehyde dehydrogenase (EC 1.2.1.-, 1.2.1.19, 1.2.1.3), encoded by NODE_4_length_485317_cov_127_799167_38.
- 4-Aminobutanoate + 2-Oxoglutarate => L-Glutamate + Succinic semialdehyde in the cytosol. 4-aminobutyrate transaminase (EC 2.6.1.19), encoded by NODE_1_length_1100848_cov_125_482903_977.
- H2O + NAD+ + Succinic semialdehyde => 2 H+ + NADH + Succinate in the cytosol. Succinate-semialdehyde dehydrogenase (NAD) (EC 1.2.1.16, 1.2.1.24), encoded by NODE_8_length_163312_cov_128_745680_17.
- H2O + NADP+ + Succinic semialdehyde => 2 H+ + NADPH + Succinate in the cytosol. Succinate-semialdehyde dehydrogenase (NADP) (EC 1.2.1.16, 1.2.1.79), encoded by NODE_3_length_615746_cov_127_776232_63.

Genes: NODE_1_length_1100848_cov_125_482903_977, NODE_4_length_485317_cov_127_799167_38, NODE_7_length_375619_cov_125_741824_49, NODE_12_length_25819_cov_123_708453_6, NODE_3_length_615746_cov_127_776232_335, NODE_1_length_1100848_cov_125_482903_1003, NODE_2_length_907216_cov_128_925318_793, NODE_6_length_392384_cov_126_865213_43, NODE_8_length_163312_cov_128_745680_18, NODE_7_length_375619_cov_125_741824_52, NODE_7_length_375619_cov_125_741824_48, NODE_1_length_1100848_cov_125_482903_511, NODE_1_length_1100848_cov_125_482903_512, NODE_7_length_375619_cov_125_741824_144, NODE_7_length_375619_cov_125_741824_54, NODE_7_length_375619_cov_125_741824_53, NODE_5_length_455324_cov_128_753494_42, NODE_1_length_1100848_cov_125_482903_135, NODE_7_length_375619_cov_125_741824_244, NODE_1_length_1100848_cov_125_482903_616, NODE_7_length_375619_cov_125_741824_47, NODE_10_length_95459_cov_124_621459_1, NODE_8_length_163312_cov_128_745680_19, NODE_8_length_163312_cov_128_745680_17, NODE_3_length_615746_cov_127_776232_63